A KEGG organism pathway
Organism: Nocardia farcinica NCTC11134 (Prokaryotes > Bacteria > Actinomycetota > Nocardia)
The steps and any description are KEGG's general ones. This genome's genes are matched to them by orthology.
Only part of this genome's gene assignments is listed here.

[Reactions]
  2-Chloromaleylacetate => 2-Maleylacetate. 2-Chloromaleylacetate + NADH <=> 2-Maleylacetate + NAD+ + Cl- (R05355, EC 1.3.1.32). Catalysed by maleylacetate reductase: tfdF (ERS450000_05551).
  2,5-Dichloro-carboxymethylenebut-2-en-4-olide => 2,5-Dichloro-4-oxohex-2-enedioate. 2,5-Dichloro-carboxymethylenebut-2-en-4-olide + H2O <=> 2,5-Dichloro-4-oxohex-2-enedioate (R06835, EC 3.1.1.45). Catalysed by carboxymethylenebutenolidase: clcD (ERS450000_01147), ERS450000_04007.
  2,5-Dichloro-4-oxohex-2-enedioate => 2-Chloro-3-oxoadipate. 2,5-Dichloro-4-oxohex-2-enedioate + 2 NADH + 2 H+ <=> 2-Chloro-3-oxoadipate + Hydrochloric acid + 2 NAD+ (R06848, EC 1.3.1.32). Catalysed by maleylacetate reductase: tfdF.
  cis-2-Chloro-4-carboxymethylenebut-2-en-1,4-olide => 2-Chloromaleylacetate. cis-2-Chloro-4-carboxymethylenebut-2-en-1,4-olide + H2O <=> 2-Chloromaleylacetate (R05511, EC 3.1.1.45). Catalysed by carboxymethylenebutenolidase: clcD, ERS450000_04007.
  trans-4-Carboxymethylenebut-2-en-4-olide => 2-Maleylacetate. trans-4-Carboxymethylenebut-2-en-4-olide + H2O <=> 2-Maleylacetate (R06838, EC 3.1.1.45). Catalysed by carboxymethylenebutenolidase: clcD, ERS450000_04007.
  4-Chlorocatechol => 3-Chloro-cis,cis-muconate. 4-Chlorocatechol + Oxygen <=> 3-Chloro-cis,cis-muconate (R04258, EC 1.13.11.1). Catalysed by catechol 1,2-dioxygenase: clcA (ERS450000_00527).
  cis-4-Carboxymethylenebut-2-en-4-olide => 2-Maleylacetate. cis-4-Carboxymethylenebut-2-en-4-olide + H2O <=> 2-Maleylacetate (R03893, EC 3.1.1.45). Catalysed by carboxymethylenebutenolidase: clcD, ERS450000_04007.
  Protoanemonin => cis-Acetylacrylate. Protoanemonin + H2O <=> cis-Acetylacrylate (R05510, EC 3.1.1.45). Catalysed by carboxymethylenebutenolidase: clcD, ERS450000_04007.
  Tetrachlorocatechol => Tetrachloro-cis,cis-muconate. Tetrachlorocatechol + Oxygen <=> Tetrachloro-cis,cis-muconate (R09134, EC 1.13.11.1). Catalysed by catechol 1,2-dioxygenase: clcA.
  2,3,5-Trichlorodienelactone => 2,3,5-Trichloromaleylacetate. 2,3,5-Trichlorodienelactone + H2O <=> 2,3,5-Trichloromaleylacetate (R09136, EC 3.1.1.45). Catalysed by carboxymethylenebutenolidase: clcD, ERS450000_04007.
  2,3,5-Trichloromaleylacetate => 2,4-Dichloro-3-oxoadipate. 2,3,5-Trichloromaleylacetate + 2 NADH + 2 H+ <=> 2,4-Dichloro-3-oxoadipate + 2 NAD+ + Hydrochloric acid (R09137, EC 1.3.1.32). Catalysed by maleylacetate reductase: tfdF.
  2,3,5-Trichloromaleylacetate => 2,4-Dichloro-3-oxoadipate. 2,3,5-Trichloromaleylacetate + 2 NADPH + 2 H+ <=> 2,4-Dichloro-3-oxoadipate + 2 NADP+ + Hydrochloric acid (R09138, EC 1.3.1.32). Catalysed by maleylacetate reductase: tfdF.

This pathway is Chlorocyclohexane and chlorobenzene degradation - Nocardia farcinica NCTC11134.
KEGG pathway nfr00361
Class: Metabolism > Xenobiotics biodegradation and metabolism
